# Cardiolipin Biosynthesis CL(15:0/19:0/21:0/i-24:0) (SMP0662578)

Organism: Rattus norvegicus
Category: Metabolite Pathway / Metabolic
Propagated by homology from SMP0222062

## Summary
Cardiolipin (CL) is an important component of the inner mitochondrial membrane where it constitutes about 20% of the total lipid composition. It is essential for the optimal function of numerous enzymes that are involved in mitochondrial energy metabolism (Wikipedia). Cardiolipin biosynthesis occurs mainly in the mitochondria, but there also exists an alternative synthesis route for CDP-diacylglycerol that takes place in the endoplasmic reticulum. This second route may supplement this pathway. All membrane-localized enzymes are coloured dark green in the image. First, dihydroxyacetone phosphate (or glycerone phosphate) from glycolysis is used by the cytosolic enzyme glycerol-3-phosphate dehydrogenase [NAD(+)] to synthesize sn-glycerol 3-phosphate. Second, the mitochondrial outer membrane enzyme glycerol-3-phosphate acyltransferase esterifies an acyl-group to the sn-1 position of sn-glycerol 3-phosphate to form 1-acyl-sn-glycerol 3-phosphate (lysophosphatidic acid or LPA). Third, the enzyme 1-acyl-sn-glycerol-3-phosphate acyltransferase converts LPA into phosphatidic acid (PA or 1,2-diacyl-sn-glycerol 3-phosphate) by esterifying an acyl-group to the sn-2 position of the glycerol backbone. PA is then transferred to the inner mitochondrial membrane to continue cardiolipin synthesis. Fourth, magnesium-dependent phosphatidate cytidylyltransferase catalyzes the conversion of PA into CDP-diacylglycerol. Fifth, CDP-diacylglycerol--glycerol-3-phosphate 3-phosphatidyltransferase synthesizes phosphatidylglycerophosphate (PGP). Sixth, phosphatidylglycerophosphatase and protein-tyrosine phosphatase dephosphorylates PGP to form phosphatidylglycerol (PG). Last, cardiolipin synthase catalyzes the synthesis of cardiolipin by transferring a phosphatidyl group from a second CDP-diacylglycerol to PG. It requires a divalent metal cation cofactor.

## References
PMID 15057822, PMID 22673903, PMID 15489334, PMID 15632090